Ascorbate and aldarate metabolism in Klebsiella sp. 1_1_55
Subsystem of AGORA 1.03 Klebsiella sp. 1_1_55, a genome-scale metabolic model of Klebsiella sp. 1_1_55. It holds 7 reactions and 7 genes.

- L-ascorbate-6-phosphate + H2O → 3-keto-L-gulonate-6-phosphate + H+ in the cytosol. L-ascorbate 6-phosphate lactonase (EC 3.1.1, 3.1.1.-), encoded by 469608.3.peg.4062.
- 2,5-diketo-D-gluconate + H+ + NADPH → 2-Dehydro-L-gulonate + NADP+ in the cytosol. 2,5-diketo-D-gluconate reductase, encoded by 469608.3.peg.1709 and 469608.3.peg.3342.
- D-Galactarate → 5-Dehydro-4-deoxy-D-glucarate + H2O in the cytosol. galactarate dehydratase (EC 4.2.1.42), encoded by 469608.3.peg.2803.
- 5-Dehydro-4-deoxy-D-glucarate → 2-Hydroxy-3-oxopropanoate + pyruvate in the cytosol. 5-dehydro-4-deoxyglucarate aldolase (EC 4.1.2.20), encoded by 469608.3.peg.2801.
- 2-Hydroxy-3-oxopropanoate + pyruvate ⇌ 2-Dehydro-3-deoxy-D-glucarate in the cytosol. 2-dehydro-3-deoxyglucarate aldolase (EC 4.1.2.20), encoded by 469608.3.peg.2801.
- D-glucarate(2-) → 5-Dehydro-4-deoxy-D-glucarate + H2O in the cytosol. glucarate dehydratase (EC 4.2.1.40), encoded by 469608.3.peg.3057 and 469608.3.peg.3058.
- D-glucarate(2-) → 2-Dehydro-3-deoxy-D-glucarate + H2O in the cytosol. D-glucarate hydro-lyase, encoded by 469608.3.peg.3057 and 469608.3.peg.3058.

Genes: 469608.3.peg.2801, 469608.3.peg.4062, 469608.3.peg.1709, 469608.3.peg.3342, 469608.3.peg.2803, 469608.3.peg.3057, 469608.3.peg.3058